Organism: Homo sapiens
Category: Metabolic

Reactions:
1. NADH + Dihydroxyacetone phosphate + Hydrogen Ion => NAD + Glycerol 3-phosphate; catalyst: Glycerol-3-phosphate dehydrogenase [NAD(+)], cytoplasmic (GPD1)
2. Gondoyl-CoA + Glycerol 3-phosphate => Coenzyme A + LPA(20:1(11Z)/0:0); catalyst: Glycerol-3-phosphate acyltransferase 1, mitochondrial (GPAM)
3. Gondoyl-CoA + LPA(20:1(11Z)/0:0) => Coenzyme A + PA(20:1(11Z)/20:1(11Z)); catalyst: 1-acyl-sn-glycerol-3-phosphate acyltransferase alpha (AGPAT1)
4. Water + PA(20:1(11Z)/20:1(11Z)) => Phosphate + DG(20:1(11Z)/20:1(11Z)/0:0); catalyst: Phosphatidate phosphatase LPIN1 (LPIN1)
5. DG(20:1(11Z)/20:1(11Z)/0:0) + Stearidonoyl-CoA => Coenzyme A + TG(20:1(11Z)/20:1(11Z)/18:4(6Z,9Z,12Z,15Z)); catalyst: Diacylglycerol O-acyltransferase 1 (DGAT1)

Linked pathways:
Glycolysis via Dihydroxyacetone phosphate

Proteins:
Glycerol-3-phosphate acyltransferase 1, mitochondrial (GPAM, Q9HCL2); Glycerol-3-phosphate dehydrogenase [NAD(+)], cytoplasmic (GPD1, P21695); 1-acyl-sn-glycerol-3-phosphate acyltransferase alpha (AGPAT1, Q99943); Diacylglycerol O-acyltransferase 1 (DGAT1, O75907); Phosphatidate phosphatase LPIN1 (LPIN1, Q14693)

Metabolites:
Coenzyme A; DG(20:1(11Z)/20:1(11Z)/0:0); Dihydroxyacetone phosphate; Glycerol 3-phosphate; Gondoyl-CoA; Hydrogen Ion; LPA(20:1(11Z)/0:0); NAD; NADH; PA(20:1(11Z)/20:1(11Z)); Phosphate; Stearidonoyl-CoA; TG(20:1(11Z)/20:1(11Z)/18:4(6Z,9Z,12Z,15Z)); Water

Summary:
A triglyceride (TG, triacylglycerol, TAG, or triacylglyceride) is an ester derived from glycerol and three fatty acids. Triglycerides are the main constituents of body fat in humans and other animals, as well as vegetable fat. They are also present in the blood to enable the bidirectional transference of adipose fat and blood glucose from the liver, and are a major component of human skin oils. (Wikipedia) De novo biosynthesis of triglycerides is also known as the phosphatidic acid pathway, and it is mainly associated with the liver and adipose tissue. All membrane-localized enzymes are coloured dark green in the image. First, dihydroxyacetone phosphate (or glycerone phosphate) from glycolysis is used by the cytosolic enzyme glycerol-3-phosphate dehydrogenase [NAD(+)] to synthesize sn-glycerol 3-phosphate. Second, the mitochondrial outer membrane enzyme glycerol-3-phosphate acyltransferase esterifies an acyl-group to the sn-1 position of sn-glycerol 3-phosphate to form 1-acyl-sn-glycerol 3-phosphate (lysophosphatidic acid or LPA). The next three steps are localized to the endoplasmic reticulum membrane. The enzyme 1-acyl-sn-glycerol-3-phosphate acyltransferase converts LPA into phosphatidic acid (1,2-diacyl-sn-glycerol 3-phosphate) by esterifying an acyl-group to the sn-2 position of the glycerol backbone. Next, magnesium-dependent phosphatidate phosphatase catalyzes the conversion of phosphatidic acid into diacylglycerol. Last, the enzyme diacylglycerol O-acyltransferase synthesizes triacylglycerol from diacylglycerol and a fatty acyl-CoA.

References:
PMID 18238778, PMID 21873652, PMID 16214399, PMID 8944226, PMID 24549054, PMID 7772607, PMID 14702039, PMID 17974005

Pathway: De Novo Triacylglycerol Biosynthesis TG(20:1(11Z)/20:1(11Z)/18:4(6Z,9Z,12Z,15Z)) (SMP0022750, PW023625)